Fatty Acid Degradation in an organism or community that the file does not name
Subsystem of 2774_or_mb1_mdr_rdr_dp_mb2_lib_bz_fix (JorgeAEP/JorgeEspejel_MasterThesis), a genome-scale metabolic model of an organism or community that the file does not name. It holds 5 reactions and 3 genes.
The model file names no subsystems; reactions are grouped by the subsystem or pathway that their identifiers have in BiGG, VMH, KEGG or MetaCyc, so a group may be only a fragment of its pathway.

- Crotonoyl-CoA + H+ + Nicotinamide adenine dinucleotide - reduced -> Butanoyl-CoA + Nicotinamide adenine dinucleotide in the cytosol. Acyl-CoA dehydrogenase (butanoyl-CoA) (EC 1.3.1.44, 1.3.1.9, 1.3.99.2), encoded by LFDGHD_01825 or LFDGHD_02819. KEGG R01171; MetaNetX MNXR95305.
- H+ + Trans-Hex-2-enoyl-CoA + Nicotinamide adenine dinucleotide - reduced <-> Hexanoyl-CoA (n-C6:0CoA) + Nicotinamide adenine dinucleotide in the cytosol. Acyl-CoA dehydrogenase (hexanoyl-CoA) (EC 1.3.1.44), encoded by LFDGHD_02819. MetaNetX MNXR95308.
- Nicotinamide adenine dinucleotide + Octanoyl-CoA (n-C8:0CoA) <-> H+ + Nicotinamide adenine dinucleotide - reduced + Trans-Oct-2-enoyl-CoA in the cytosol. Acyl-CoA dehydrogenase (octanoyl-CoA) (EC 1.3.99.3), encoded by LFDGHD_02819. MetaNetX MNXR95310.
- Nicotinamide adenine dinucleotide + Tetradecanoyl-CoA (n-C14:0CoA) <-> H+ + Nicotinamide adenine dinucleotide - reduced + Trans-Tetradec-2-enoyl-CoA in the cytosol. Acyl-CoA dehydrogenase (tetradecanoyl-CoA) (EC 1.3.99.3), encoded by LFDGHD_02819. MetaNetX MNXR95315.
- (S)-3-Hydroxybutanoyl-CoA + 4 H+ -> Crotonyl-CoA + H2O in the cytosol. HBCH, encoded by LFDGHD_01476.